lane122s000528_shovill (franciscozorrilla/soil_auxo): Murein Biosynthesis
Organism: an organism or community that the file does not name
12 reactions and 6 genes.
The model file names no subsystems; reactions are grouped by the subsystem or pathway that their identifiers have in BiGG, VMH, KEGG or MetaCyc, so a group may be only a fragment of its pathway.

reaction | equation | compartment | EC | gene rule | PMID
Murein D,D-carboxypeptidase (murein5p3p) (periplasm) | H2O + Two linked disacharide pentapeptide and tripeptide murein units (uncrosslinked, middle of chain) => D-Alanine + Two linked disacharide tetrapeptide and tripeptide murein units (uncrosslinked, middle of chain) | periplasm | 3.4.16.4 | contig00002_2 or contig00009_3 | -
Murein L,D-carboxypeptidase (murein4p3p) (periplasm) | H2O + Two linked disacharide tetrapeptide and tripeptide murein units (uncrosslinked, middle of chain) => D-Alanine + Two linked disacharide tripeptide murein units (uncrosslinked, middle of chain) | periplasm | 3.4.17.13 | - | -
Murein polymerizing transglycosylase | 2 Undecaprenyl-diphospho-N-acetylmuramoyl-(N-acetylglucosamine)-L-ala-D-glu-meso-2,6-diaminopimeloyl-D-ala-D-ala [cytosol] => 2 H+ [cytosol] + Two linked disacharide pentapeptide murein units (uncrosslinked, middle of chain) [periplasm] + 2 Undecaprenyl diphosphate [cytosol] | several | - | contig00001_383 or contig00001_917 or contig00003_6 | -
Murein crosslinking transpeptidase 1A:(A2pm->D-ala) (periplasm) | Two linked disacharide pentapeptide murein units (uncrosslinked, middle of chain) => D-Alanine + Two disacharide linked murein units, pentapeptide crosslinked tetrapeptide (A2pm->D-ala) (middle of chain) | periplasm | - | contig00004_163 | -
Murein D,D-carboxypeptidase (murein5px4p) (periplasm) | H2O + Two disacharide linked murein units, pentapeptide crosslinked tetrapeptide (A2pm->D-ala) (middle of chain) => D-Alanine + Two disacharide linked murein units, tetrapeptide corsslinked tetrapeptide (A2pm->D-ala) (middle of chain) | periplasm | 3.4.16.4 | contig00002_2 or contig00009_3 | -
Murein crosslinking transpeptidase 1B:(A2pm->A2pm) (periplasm) | Two linked disacharide pentapeptide murein units (uncrosslinked, middle of chain) => D-Alanyl-D-alanine + Two disacharide linked murein units, pentapeptide corsslinked tripeptide (A2pm->A2pm) (middle of chain) | periplasm | - | contig00004_163 | -
Murein D,D-carboxypeptidase (murein5p5p) (periplasm) | H2O + Two linked disacharide pentapeptide murein units (uncrosslinked, middle of chain) => D-Alanine + Two linked disacharide pentapeptide and tetrapeptide murein units (uncrosslinked, middle of chain) | periplasm | 3.4.16.4 | contig00002_2 or contig00009_3 | -
Murein D,D-carboxypeptidase (murein5p4p) (periplasm) | H2O + Two linked disacharide pentapeptide and tetrapeptide murein units (uncrosslinked, middle of chain) => D-Alanine + Two linked disacharide tetrapeptide murein units (uncrosslinked, middle of chain) | periplasm | 3.4.16.4 | contig00002_2 or contig00009_3 | -
Murein L,D-carboxypeptidase (murein4p4p) (periplasm) | H2O + Two linked disacharide tetrapeptide murein units (uncrosslinked, middle of chain) => D-Alanine + Two linked disacharide tetrapeptide and tripeptide murein units (uncrosslinked, middle of chain) | periplasm | 3.4.17.13 | - | -
Murein polymerizing transglycosylase 2 (three linked units) | Two linked disacharide pentapeptide murein units (uncrosslinked, middle of chain) [periplasm] + Undecaprenyl-diphospho-N-acetylmuramoyl-(N-acetylglucosamine)-L-ala-D-glu-meso-2,6-diaminopimeloyl-D-ala-D-ala [cytosol] => H+ [cytosol] + Three linked disacharide pentapeptide murein units (uncrosslinked, middle of chain) [periplasm] + Undecaprenyl diphosphate [cytosol] | several | - | - | -
Murein crosslinking transpeptidase 1A:(A2pm->D-ala) (periplasm) | Three linked disacharide pentapeptide murein units (uncrosslinked, middle of chain) => 2 D-Alanine + Three disacharide linked murein units (pentapeptide crosslinked tetrapeptide (A2pm->D-ala) tetrapeptide corsslinked tetrapeptide (A2pm->D-ala)) (middle of chain) | periplasm | - | contig00004_163 | -
Murein D,D-carboxypeptidase (murein5px4px4p) (periplasm) | H2O + Three disacharide linked murein units (pentapeptide crosslinked tetrapeptide (A2pm->D-ala) tetrapeptide corsslinked tetrapeptide (A2pm->D-ala)) (middle of chain) => D-Alanine + Three disacharide linked murein units (tetrapeptide crosslinked tetrapeptide (A2pm->D-ala) & tetrapeptide corsslinked tetrapeptide (A2pm->D-ala)) (middle of chain) | periplasm | 3.4.16.4 | contig00002_2 or contig00009_3 | -